Bacillus subtilis subsp. subtilis str. 168 SEED model (ModelSEED/ProjectNotebooks): Starch and sucrose metabolism
Organism: Bacillus subtilis subsp. subtilis str. 168
4 reactions and 6 genes.
The model file names no subsystems; reactions are grouped by the subsystem or pathway that their identifiers have in BiGG, VMH, KEGG or MetaCyc, so a group may be only a fragment of its pathway.

reaction | equation | compartment | EC | gene rule | PMID
Maltose-6'-phosphate 6-phosphoglucohydrolase | H2O + maltose-6-phosphate => D-Glucose + D-glucose-6-phosphate | cytosol | 3.2.1.122 | malA peg.818 | -
alpha-D-Glucoside glucohydrolase | H2O + Maltose <=> 2 D-Glucose | cytosol | 3.2.1.20 | (peg.3468) or (malL) or (malL) | -
alpha,alpha-Trehalose-6-phosphate phosphoglucohydrolase | H2O + Trehalose 6-phosphate => D-Glucose + D-glucose-6-phosphate | cytosol | 3.2.1.93 | peg.781 | -
Sucrose 6-phosphate fructohydrolase | H2O + 6-Phosphosucrose => D-glucose-6-phosphate + D-Fructose | cytosol | 3.2.1.26 | peg.3809 | -

Genes: malA, peg.818, peg.781, peg.3809, peg.3468, malL